One subsystem of Path2Models BMID000000141904, a genome-scale metabolic model of Ketogulonicigenium vulgare (strain Y25): 23 reactions and 28 genes.
The model assigns no subsystems; reactions are grouped by the KEGG pathway of their KEGG reaction, so a group may be only a fragment of its pathway. Arrows are two-way because the pipeline did not curate directions.

1. L-aspartate:NADP+ oxidoreductase (deaminating), EC 1.4.1.21
   H(+) + H(+) + Iminoaspartate + NADPH ⇌ L-aspartate(1-) + NADP(+)  (intracellular)
   Genes: EIO_1806

2. L-aspartate:NAD+ oxidoreductase (deaminating), EC 1.4.1.21
   H(+) + H(+) + NADH(2-) + Iminoaspartate ⇌ L-aspartate(1-) + NAD(+)  (intracellular)
   Genes: EIO_1806

3. L-aspartate:oxygen oxidoreductase, EC 1.4.3.16
   H(+) + hydrogen peroxide + Iminoaspartate ⇌ dioxygen + L-aspartate(1-)  (intracellular)
   Genes: EIO_1806 or MetaCyc_GHQW_122_MONOMER

4. deamido-NAD+:ammonia ligase (AMP-forming), EC 6.3.1.5, 6.3.5.1
   H(+) + diphosphate(3-) + AMP + NAD(+) ⇌ NH4(+) + ATP + deamido-NAD(2-)  (intracellular)
   Genes: EIO_2226 or MetaCyc_GHQW_2226_MONOMER

5. ATP:nicotinamide-nucleotide adenylyltransferase, EC 2.7.7.1, 2.7.7.18
   H(+) + nicotinate beta-D-ribonucleotide + ATP ⇌ diphosphate(3-) + deamido-NAD(2-)  (intracellular)
   Genes: EIO_0870 or MetaCyc_GHQW_870_MONOMER

6. Deamido-NAD+:L-glutamine amido-ligase (AMP-forming), EC 6.3.1.5, 6.3.5.1
   H2O + ATP + deamido-NAD(2-) + L-glutamine zwitterion ⇌ H(+) + diphosphate(3-) + AMP + NAD(+) + L-glutamate  (intracellular)
   Genes: EIO_2226 or MetaCyc_GHQW_2226_MONOMER

7. ATP:nicotinamide-nucleotide adenylyltransferase, EC 2.7.7.1, 2.7.7.18
   H(+) + ATP + beta-nicotinamide D-ribonucleotide ⇌ diphosphate(3-) + NAD(+)  (intracellular)
   Genes: EIO_0870

8. ATP:NAD+ 2'-phosphotransferase, EC 2.7.1.23
   H(+) + NADP(+) + ADP ⇌ ATP + NAD(+)  (intracellular)
   Genes: EIO_2171 or EIO_1734 or EIO_1735 or MetaCyc_GHQW_2171_MONOMER

9. NADPH:NAD+ oxidoreductase, EC 1.6.1.1, 1.6.1.2
   NADPH + NAD(+) ⇌ NADH(2-) + NADP(+)  (intracellular)
   Genes: EIO_1734 or EIO_1735 or EIO_2171 or MetaCyc_GHQW_812_MONOMER or MetaCyc_GHQW_1734_MONOMER or MetaCyc_GHQW_1735_MONOMER

10. NADP+ 2'-phosphohydrolase, EC 3.1.3.-
   H2O + NADP(+) ⇌ NAD(+) + phosphate  (intracellular)

11. NAD+ phosphohydrolase, EC 3.6.1.22, 3.6.1.9, 6.5.1.2
   H2O + NAD(+) ⇌ 2 H(+) + AMP + beta-nicotinamide D-ribonucleotide  (intracellular)
   Genes: MetaCyc_GHQW_3026_MONOMER

12. Nicotinamide ribonucleotide phosphohydrolase, EC 3.1.3.5
   H2O + beta-nicotinamide D-ribonucleotide ⇌ beta-nicotinamide D-riboside + phosphate  (intracellular)
   Genes: EIO_1193 or EIO_2156 or MetaCyc_GHQW_1193_MONOMER

13. N-ribosylnicotinamide ribohydrolase, EC 3.2.2.1, 3.2.2.3
   H(+) + nicotinamide + beta-D-ribose ⇌ beta-nicotinamide D-riboside + H2O  (intracellular)
   Genes: EIO_1176 or EIO_2348

14. N-Ribosylnicotinamide:orthophosphate ribosyltransferase, EC 2.4.2.1
   H(+) + nicotinamide + alpha-D-ribose 1-phosphate(2-) ⇌ beta-nicotinamide D-riboside + phosphate  (intracellular)
   Genes: EIO_0857

15. Nicotinamide D-ribonucleotide phosphoribohydrolase, EC 3.2.2.14
   H2O + beta-nicotinamide D-ribonucleotide ⇌ H(+) + nicotinamide + D-ribose 5-phosphate  (intracellular)

16. Nicotinamide amidohydrolase, EC 3.5.1.19
   H2O + nicotinamide ⇌ NH4(+) + nicotinate  (intracellular)
   Genes: EIO_2854 or MetaCyc_GHQW_672_MONOMER or MetaCyc_GHQW_1446_MONOMER or MetaCyc_GHQW_1929_MONOMER or MetaCyc_GHQW_2784_MONOMER or MetaCyc_GHQW_2853_MONOMER

17. Nicotinate D-ribonucleoside:orthophosphate ribosyltransferase, EC 2.4.2.1
   H(+) + nicotinate + alpha-D-ribose 1-phosphate(2-) ⇌ beta-D-ribosylnicotinate + phosphate  (intracellular)
   Genes: EIO_0857

18. Nicotinate D-ribonucleotide phosphohydrolase, EC 3.1.3.5
   nicotinate beta-D-ribonucleotide + H2O ⇌ beta-D-ribosylnicotinate + phosphate  (intracellular)
   Genes: EIO_1193 or EIO_2156

19. Nicotinate D-ribonucleotide:diphosphate phosphoribosyltransferase, EC 2.4.2.11
   H(+) + nicotinate + 5-phosphoribosyl diphosphate ⇌ diphosphate(3-) + nicotinate beta-D-ribonucleotide  (intracellular)
   Genes: EIO_2855 or MetaCyc_GHQW_2854_MONOMER

20. Nicotinate-nucleotide:pyrophosphate phosphoribosyltransferase (carboxylating), EC 2.4.2.19
   2 H(+) + 5-phosphoribosyl diphosphate + quinolinate(2-) ⇌ diphosphate(3-) + CO(2) + nicotinate beta-D-ribonucleotide  (intracellular)

21. Nicotinamide-D-ribonucleotide amidohydrolase, EC 3.5.1.42
   H2O + beta-nicotinamide D-ribonucleotide ⇌ NH4(+) + nicotinate beta-D-ribonucleotide  (intracellular)

22. NAD nucleosidase, mitochondrial, EC 3.2.2.5, 3.2.2.6, 3.5.1.-
   H2O + NAD(+) ⇌ H(+) + nicotinamide + ADP-D-ribose  (intracellular)

23. glycerone phosphate:iminosuccinate alkyltransferase (cyclizing), EC 2.5.1.72
   Iminoaspartate + glycerone phosphate ⇌ 2 H2O + quinolinate(2-) + phosphate  (intracellular)

Genes: EIO_1806, EIO_1193, EIO_2156, EIO_0857, EIO_0870, MetaCyc_GHQW_870_MONOMER, EIO_2226, MetaCyc_GHQW_2226_MONOMER, EIO_2855, MetaCyc_GHQW_2854_MONOMER, EIO_2854, MetaCyc_GHQW_672_MONOMER, MetaCyc_GHQW_1446_MONOMER, MetaCyc_GHQW_1929_MONOMER, MetaCyc_GHQW_2784_MONOMER, MetaCyc_GHQW_2853_MONOMER, MetaCyc_GHQW_1193_MONOMER, EIO_1176, EIO_2348, EIO_2171, EIO_1734, EIO_1735, MetaCyc_GHQW_2171_MONOMER, MetaCyc_GHQW_812_MONOMER, MetaCyc_GHQW_1734_MONOMER, MetaCyc_GHQW_1735_MONOMER, MetaCyc_GHQW_122_MONOMER, MetaCyc_GHQW_3026_MONOMER

Subsystem: Nicotinate and nicotinamide metabolism